One subsystem of RECON4_modified (SysBioChalmers/EnzymeConstrained_humanModels), a genome-scale metabolic model of an organism or community that the file does not name: 573 reactions and 55 genes (part 3 of 4).

279. conversion of 6-beta-hydroxy simvastatin lactone to acid form, EC 3.1.1.2
   H2O + 6'-beta-hydroxy simvastatin lactone => H+ + 6'-beta-hydroxy simvastatin acid  (cytosol)
   Genes: PON3
   Evidence: PMID 1976071, 9321523

280. efflux of 6-beta-hydroxy simvastatin acid into bile
   ATP [cytosol] + H2O [cytosol] + 6'-beta-hydroxy simvastatin acid [cytosol] => ADP [cytosol] + H+ [cytosol] + Pi [cytosol] + 6'-beta-hydroxy simvastatin acid [extracellular]
   Evidence: PMID 19482594, 16321621, 15497697

281. oxidation of simvastatin to 6-exomethylene lactone form, EC 1.14.13.-, 1.14.14.1
   H+ + NADPH + O2 + simvastatin lactone form => 2 H2O + NADP+ + 6'-exomethylene-simvastatin-lactone form  (endoplasmic reticulum)
   Genes: CYP2D6 or CYP3A5 or CYP2C8 or CYP3A4 or CYP2D6 or CYP2D6 or CYP2D6 or CYP2D6 or CYP2D6
   Evidence: PMID 9321523, 9804052, 1976071, 1971563, 15998357, 9217719, 16388406

282. oxidation of 6-exomethylene simvastatin to 6-beta-hydroxy carboxy simvastatin lactone form, EC 1.14.13.-, 1.14.14.1
   NADPH + 2 O2 + 6'-exomethylene-simvastatin-lactone form => H2O2 + NADP+ + 6'-beta-carboxy-simvastatin-lactone form  (endoplasmic reticulum)
   Genes: CYP2D6 or CYP3A5 or CYP2C8 or CYP3A4 or CYP2D6 or CYP2D6 or CYP2D6 or CYP2D6 or CYP2D6
   Evidence: PMID 9321523, 9804052, 1976071, 1971563, 15998357, 9217719, 16388406

283. 6CSMVitr
   6'-beta-carboxy-simvastatin-lactone form [cytosol] <=> 6'-beta-carboxy-simvastatin-lactone form [endoplasmic reticulum]

284. oxidation of 6-exomethylene simvastatin to 6-beta-hydroxy methyl simvastatin, EC 1.14.13.-, 1.14.14.1
   H+ + H2O + NADPH + O2 + 6'-exomethylene-simvastatin-lactone form => H2O2 + NADP+ + 6'-beta-hydroxy-methyl-simvastatin-lactone form  (endoplasmic reticulum)
   Genes: CYP2D6 or CYP3A5 or CYP2C8 or CYP3A4 or CYP2D6 or CYP2D6 or CYP2D6 or CYP2D6 or CYP2D6
   Evidence: PMID 9321523, 9804052, 1976071, 1971563, 15998357, 9217719, 16388406

285. 6HMSMVitr
   6'-beta-hydroxy-methyl-simvastatin-lactone form [cytosol] <=> 6'-beta-hydroxy-methyl-simvastatin-lactone form [endoplasmic reticulum]

286. SMVACIDitr
   simvastatin dihydroxy acid form [cytosol] <=> simvastatin dihydroxy acid form [endoplasmic reticulum]

287. glucuronidation of the open acid form of simvastatin, EC 2.4.1.17
   UDP-glucuronate + simvastatin dihydroxy acid form => UDP + simvastatin-acyl-glucuronide  (endoplasmic reticulum)
   Genes: UGT1A1 or UGT1A3
   Evidence: PMID 11950779

288. beta-glucuronidation of simvastatin-acyl-glucuronide to simvastatin dihydroxy acid form, EC 3.2.1.31
   H2O + simvastatin-acyl-glucuronide => glucuronate + H+ + simvastatin dihydroxy acid form  (endoplasmic reticulum)
   Genes: GUSB
   Evidence: PMID 11950779

289. spontaneous conversion of glucuronide to lactone form of simvastatin
   simvastatin-acyl-glucuronide => glucuronate + simvastatin lactone form  (endoplasmic reticulum)
   Evidence: PMID 11950779

290. efflux of rosuvastatin by BCRP from the enterocytes into lumen
   ATP [cytosol] + H2O [cytosol] + rosuvastatin [cytosol] => ADP [cytosol] + H+ [cytosol] + Pi [cytosol] + rosuvastatin [extracellular]
   Genes: ABCG2
   Evidence: PMID 23140240

291. exit of rosuvastatin into hepatic vein
   rosuvastatin [cytosol] <=> rosuvastatin [extracellular]
   Evidence: PMID 11256847, 14693307

292. RSVitr
   rosuvastatin [cytosol] <=> rosuvastatin [endoplasmic reticulum]

293. demethylation of rosuvastatin in hepatocytes, EC 1.14.13.-
   H+ + NADPH + O2 + 2 SAH + rosuvastatin => H2O2 + NADP+ + 2 SAM + N-desmethyl-rosuvastatin  (endoplasmic reticulum)
   Genes: CYP2C9 or CYP2C19
   Evidence: PMID 14693307, 11256847, 22108655

294. NDERSVitr
   N-desmethyl-rosuvastatin [cytosol] <=> N-desmethyl-rosuvastatin [endoplasmic reticulum]

295. glucuronidation of rosuvastatin in hepatocytes
   2 UDP-glucuronate + rosuvastatin => 2 UDP + rosuvastatin-glucuronide  (endoplasmic reticulum)
   Evidence: PMID 14693307, 11256847, 22108655

296. spontaneous conversion to rosuvastatin-5S-lactone in hepatocytes
   rosuvastatin-glucuronide => 2 glucuronate + rosuvastatin-5S-lactone  (endoplasmic reticulum)
   Evidence: PMID 14693307, 11256847, 22108655, 11950779, 15801541

297. RSVLACitr
   rosuvastatin-5S-lactone [cytosol] <=> rosuvastatin-5S-lactone [endoplasmic reticulum]

298. beta-glucuronidase of rosuvastatin-glucuronide in hepatocytes
   2 H2O + rosuvastatin-glucuronide => 2 glucuronate + 2 H+ + rosuvastatin  (endoplasmic reticulum)
   Evidence: PMID 14693307, 11256847, 22108655, 11950779, 15801541

299. isomerization of pravastatin to 3-alpha-iso-pravastatin in hepatocytes
   pravastatin => 3-alpha-iso-pravastatin  (cytosol)
   Evidence: PMID 9929499, 1680649, 11192473, 9804052

300. isomerization of pravastatin to 6-epi-pravastatin in hepatocytes
   pravastatin => 6-epipravastatin  (cytosol)
   Evidence: PMID 9929499, 1680649, 11192473, 9804052

301. pravastatin efflux into lumen for excretion into feces
   ATP [cytosol] + H2O [cytosol] + pravastatin [cytosol] => ADP [cytosol] + H+ [cytosol] + Pi [cytosol] + pravastatin [extracellular]
   Genes: ABCC2 or ABCG2
   Evidence: PMID 17177112

302. uptake of pravastatin by enterocytes via proton coupled mechanism
   H+ [extracellular] + pravastatin [extracellular] <=> H+ [cytosol] + pravastatin [cytosol]
   Evidence: PMID 11192473, 1680649

303. pravastatin exit into portal blood
   pravastatin [cytosol] <=> pravastatin [extracellular]
   Evidence: PMID 11192473

304. PVSitr
   pravastatin [cytosol] <=> pravastatin [endoplasmic reticulum]

305. conversion of pravastatin to 3-alpha-5-beta-dihydroxy pravastatin in entercoytes, EC 1.14.13.-
   H+ + 2 NADPH + 2 O2 + pravastatin => 2 H2O + 2 NADP+ + 3'-alpha,5'beta-dihydroxy-pravastatin / 3'-alpha5'beta6'beta-trihydroxy pravastatin  (endoplasmic reticulum)
   Genes: CYP3A4
   Evidence: PMID 9929499, 1680649, 9804052, 11192473

306. oxidation of pravastatin to 3-hydroxy pravastatin in hepatocytes, EC 1.14.13.-, 1.14.13.30
   H+ + NADPH + O2 + pravastatin => H2O + NADP+ + 3'-S-hydroxy-pravastatin  (endoplasmic reticulum)
   Genes: CYP3A4 or CYP4F2 or CYP4F3
   Evidence: PMID 9929499, 1680649, 9804052, 11192473

307. oxidation of pravastatin to desacyl pravastatin in hepatocytes, EC 1.14.13.-
   6 H+ + NADPH + 5 SAH + pravastatin => 2 H2O + NADP+ + 5 SAM + desacyl dehydro-pravastatin  (endoplasmic reticulum)
   Genes: CYP3A4
   Evidence: PMID 9929499, 1680649, 9804052, 11192474

308. DSPVSitr
   desacyl dehydro-pravastatin [endoplasmic reticulum] <=> desacyl dehydro-pravastatin [cytosol]

309. efflux of desacyl dehydro-pravastatin into bile
   ATP [cytosol] + H2O [cytosol] + desacyl dehydro-pravastatin [cytosol] => ADP [cytosol] + H+ [cytosol] + Pi [cytosol] + desacyl dehydro-pravastatin [extracellular]
   Genes: ABCC2 or ABCB11 or ABCG2 or ABCB11
   Evidence: PMID 16714062, 17177112

310. exit of desacyl dehydro-pravastatin into hepatic vein
   desacyl dehydro-pravastatin [cytosol] <=> desacyl dehydro-pravastatin [extracellular]
   Evidence: PMID 1680649, 11192473, 9804052, 16714062, 18563955

311. glucuronidation of pravastatin in hepatocytes
   UDP-glucuronate + pravastatin => H+ + UDP + pravastatin glucuronide  (endoplasmic reticulum)
   Evidence: PMID 1680649, 11950779

312. PVSGLUCitr
   pravastatin glucuronide [endoplasmic reticulum] <=> pravastatin glucuronide [cytosol]

313. efflux of pravastatin glucuronide into bile
   ATP [cytosol] + H2O [cytosol] + pravastatin glucuronide [cytosol] => ADP [cytosol] + H+ [cytosol] + Pi [cytosol] + pravastatin glucuronide [extracellular]
   Genes: ABCC2 or ABCB11 or ABCG2 or ABCB11
   Evidence: PMID 16714062, 17177112

314. exit of pravastatin glucuronide into hepatic vein
   pravastatin glucuronide [cytosol] <=> pravastatin glucuronide [extracellular]
   Evidence: PMID 1680649, 11192473, 9804052, 16714062, 18563955

315. formation of triol metabolite of pravastatin in hepatocytes, EC 1.14.13.-
   2 H+ + 2 NADPH + 2 O2 + pravastatin => H2O2 + 2 NADP+ + triol metabolite of pravastatin  (endoplasmic reticulum)
   Genes: CYP3A4
   Evidence: PMID 9929499, 1680649, 9804052, 11192474

316. oxidation of triol metabolite to 3-keto-5,6,-dihydroxy-pravastatin in hepatocytes, EC 1.14.13.-
   H+ + NADPH + O2 + triol metabolite of pravastatin => 2 H2O + NADP+ + 3-keto-5,6,-dihydroxy-pravastatin  (endoplasmic reticulum)
   Genes: CYP3A4
   Evidence: PMID 9929499, 1680649, 9804052, 11192474

317. 56DHPVSitr
   3-keto-5,6,-dihydroxy-pravastatin [endoplasmic reticulum] <=> 3-keto-5,6,-dihydroxy-pravastatin [cytosol]

318. efflux of 3-keto-5,6,-dihydroxy-pravastatin into bile
   ATP [cytosol] + H2O [cytosol] + 3-keto-5,6,-dihydroxy-pravastatin [cytosol] => ADP [cytosol] + H+ [cytosol] + Pi [cytosol] + 3-keto-5,6,-dihydroxy-pravastatin [extracellular]
   Genes: ABCC2 or ABCB11 or ABCG2 or ABCB11
   Evidence: PMID 16714062, 17177112

319. exit of 3-keto-5,6,-dihydroxy-pravastatin into hepatic vein
   3-keto-5,6,-dihydroxy-pravastatin [cytosol] <=> 3-keto-5,6,-dihydroxy-pravastatin [extracellular]
   Evidence: PMID 1680649, 11192473, 9804052, 16714062, 18563955

320. TRIPVSitr
   triol metabolite of pravastatin [endoplasmic reticulum] <=> triol metabolite of pravastatin [cytosol]

321. efflux of triol metabolite of pravastatin into bile
   ATP [cytosol] + H2O [cytosol] + triol metabolite of pravastatin [cytosol] => ADP [cytosol] + H+ [cytosol] + Pi [cytosol] + triol metabolite of pravastatin [extracellular]
   Genes: ABCC2 or ABCB11 or ABCG2 or ABCB11
   Evidence: PMID 16714062, 17177112

322. exit of triol metabolite of pravastatin into hepatic vein
   triol metabolite of pravastatin [cytosol] <=> triol metabolite of pravastatin [extracellular]
   Evidence: PMID 1680649, 11192473, 9804052, 16714062, 18563955

323. efflux of pitavastatin by BCRP from the enterocytes into lumen
   ATP [cytosol] + H2O [cytosol] + pitavastatin [cytosol] => ADP [cytosol] + H+ [cytosol] + Pi [cytosol] + pitavastatin [extracellular]
   Genes: ABCG2
   Evidence: PMID 23140240

324. efflux of pitavastatin from enterocytes into portal blood
   pitavastatin [cytosol] <=> pitavastatin [extracellular]
   Evidence: PMID 17721009, 17657716, 17086094

325. PTVSTitr
   pitavastatin [cytosol] <=> pitavastatin [endoplasmic reticulum]

326. glucuronidation of pitavastatin in hepatocytes, EC 2.4.1.17
   2 UDP-glucuronate + pitavastatin => 2 UDP + pitavastatin-glucuronide  (endoplasmic reticulum)
   Genes: UGT1A6 or UGT2B7 or UGT1A1 or UGT1A3 or UGT1A4
   Evidence: PMID 12519692, 15801541, 11950779

327. spontaneous conversion of glucuronide to lactone form of pitavastatin in hepatocytes
   pitavastatin-glucuronide => 2 glucuronate + pitavastatin-lactone  (endoplasmic reticulum)
   Evidence: PMID 12519692, 15801541, 11950779

328. hydrolysis of latone to free acid form of pitavastatin in hepatocytes, EC 3.1.1.2
   2 H2O + pitavastatin-lactone => 2 H+ + pitavastatin  (endoplasmic reticulum)
   Genes: PON3
   Evidence: PMID 12519692, 15801541, 11950779

329. oxidation of pitavastatin to pitavastatin-M13 in hepatocytes, EC 1.14.13.-, 1.14.14.1
   H+ + NADPH + 2 O2 + pitavastatin => H2O2 + NADP+ + pitavastatin-M13  (endoplasmic reticulum)
   Genes: CYP2C9 or CYP2C8
   Evidence: PMID 12519692, 10077432

330. PTVSTM13itr
   pitavastatin-M13 [endoplasmic reticulum] <=> pitavastatin-M13 [cytosol]

331. PTVSTM13te
   pitavastatin-M13 [cytosol] <=> pitavastatin-M13 [extracellular]

332. oxidation of pitavastatin to pitavastatin-M3 in hepatocytes, EC 1.14.13.-
   O2 + pitavastatin => 2 H2O + pitavastatin-M3  (endoplasmic reticulum)
   Genes: CYP3A4
   Evidence: PMID 12519692, 10077432

333. PTVSTM3itr
   pitavastatin-M3 [cytosol] <=> pitavastatin-M3 [endoplasmic reticulum]

334. PTVSTLACitr
   pitavastatin-lactone [endoplasmic reticulum] <=> pitavastatin-lactone [cytosol]

335. exit of pravastatin-lactone into hepatic vein
   pitavastatin-lactone [cytosol] <=> pitavastatin-lactone [extracellular]
   Evidence: PMID 12519692, 22356292

336. uptake of torasemide into hepatocytes via OAT1
   AKG [cytosol] + Na+ [extracellular] + Torasemide [extracellular] <=> AKG [extracellular] + Na+ [cytosol] + Torasemide [cytosol]
   Genes: SLC22A6
   Evidence: PMID 15039295, 16934049, 15592327, 10919840

337. uptake of torasemide into enterocytes via diffusion
   Torasemide [extracellular] <=> Torasemide [cytosol]

338. TMDitr
   Torasemide [cytosol] <=> Torasemide [endoplasmic reticulum]

339. tolyl methylhydroxylation of torasemide in hepatocytes, EC 1.14.13.-
   H+ + NADPH + O2 + Torasemide => H2O + NADP+ + Torasemide-M1  (endoplasmic reticulum)
   Genes: CYP2C9
   Evidence: PMID 7891318, 9474471, 15592327, 16969365, 19442083

340. oxidation of torasemide-M1 to M5 in hepatocytes, EC 1.14.13.-
   O2 + Torasemide-M1 => H+ + H2O + Torasemide-M5  (endoplasmic reticulum)
   Genes: CYP2C9
   Evidence: PMID 7891318, 9474471, 15592327, 16969365, 19442083

341. TMDM5itr
   Torasemide-M5 [cytosol] <=> Torasemide-M5 [endoplasmic reticulum]

342. TMDM1itr
   Torasemide-M1 [endoplasmic reticulum] <=> Torasemide-M1 [cytosol]

343. hydroxylation of torasemide to torasemide-M3 in hepatocytes
   H+ + NADPH + O2 + Torasemide => H2O + NADP+ + Torasemide-M3  (endoplasmic reticulum)
   Evidence: PMID 7891318, 9474471, 15592327, 16969365, 19442083

344. TMDM3itr
   Torasemide-M3 [cytosol] <=> Torasemide-M3 [endoplasmic reticulum]

345. efflux of Losartan-N1-glucuronide into hepatic vein
   Losartan-N1-glucuronide [cytosol] <=> Losartan-N1-glucuronide [extracellular]
   Evidence: PMID 9918907, 16029066, 9518174, 1352222

346. efflux of Losartan-M1 into hepatic vein
   Losartan-M1 [cytosol] <=> Losartan-M1 [extracellular]
   Evidence: PMID 9918907, 16029066, 9518174, 1352222

347. efflux of Losartan-M2 into hepatic vein
   Losartan-M2 [cytosol] <=> Losartan-M2 [extracellular]
   Evidence: PMID 9918907, 16029066, 9518174, 1352222

348. efflux of Losartan-M4 (glucuronide derivative) into hepatic vein
   Losartan-M4 (glucuronide derivative) [cytosol] <=> Losartan-M4 (glucuronide derivative) [extracellular]
   Evidence: PMID 9918907, 16029066, 9518174, 1352222

349. efflux of Losartan-M5 into hepatic vein
   Losartan-M5 [cytosol] <=> Losartan-M5 [extracellular]
   Evidence: PMID 9918907, 16029066, 9518174, 1352222

350. efflux of N-desmethyl-rosuvastatin into bile
   ATP [cytosol] + H2O [cytosol] + N-desmethyl-rosuvastatin [cytosol] => ADP [cytosol] + H+ [cytosol] + Pi [cytosol] + N-desmethyl-rosuvastatin [extracellular]
   Genes: ABCG2

351. uptake of nifedipine into enterocytes
   Nifedipine [extracellular] <=> Nifedipine [cytosol]

352. oxidation of nifepine to nitropyridine metabolite in hepatocytes
   NADP+ + Nifedipine => H+ + NADPH + Nitropyridine metabolite of nifedipine  (cytosol)
   Evidence: PMID 3203042, 12814972, 3609112

353. exit of nitropyridine metabolite of nifedipine into portal vein
   Nitropyridine metabolite of nifedipine [cytosol] <=> Nitropyridine metabolite of nifedipine [extracellular]
   Evidence: PMID 3203042

354. NFDNPYitr
   Nitropyridine metabolite of nifedipine [cytosol] <=> Nitropyridine metabolite of nifedipine [endoplasmic reticulum]

355. demethylation of nitropyridine metabolite of nifedipine in hepatocytes
   SAH + Nitropyridine metabolite of nifedipine => SAM + acid metabolite of nifedipine  (endoplasmic reticulum)
   Evidence: PMID 3203042, 12814972, 3609112

356. oxidation of acid metabolite of nifedipine in hepatocytes, EC 1.14.13.-, 1.14.14.1
   H+ + NADPH + O2 + acid metabolite of nifedipine => H2O + NADP+ + hydroxy metabolite of nifedipine  (endoplasmic reticulum)
   Genes: CYP3A5 or CYP3A4
   Evidence: PMID 3203042, 12814972, 3609112

357. NFDOHitr
   hydroxy metabolite of nifedipine [endoplasmic reticulum] <=> hydroxy metabolite of nifedipine [cytosol]

358. lactonization of hydroxy metabolite of nifedipine in hepatocytes
   H+ + hydroxy metabolite of nifedipine <=> H2O + lactone form of nifedipine  (cytosol)
   Evidence: PMID 3203042, 12814972, 3609112

359. exit of lactone form of nifedipine into portal vein
   lactone form of nifedipine [cytosol] <=> lactone form of nifedipine [extracellular]
   Evidence: PMID 3203042

360. exit of hydroxy metabolite of nifedipine into portal vein
   hydroxy metabolite of nifedipine [cytosol] <=> hydroxy metabolite of nifedipine [extracellular]
   Evidence: PMID 3203042

361. NFDACitr
   acid metabolite of nifedipine [endoplasmic reticulum] <=> acid metabolite of nifedipine [cytosol]

362. exit of acid metabolite of nifedipine into portal vein
   acid metabolite of nifedipine [cytosol] <=> acid metabolite of nifedipine [extracellular]
   Evidence: PMID 3203042

363. efflux of pitavastatin-M3 into bile
   ATP [cytosol] + H2O [cytosol] + pitavastatin-M3 [cytosol] => ADP [cytosol] + H+ [cytosol] + Pi [cytosol] + pitavastatin-M3 [extracellular]
   Genes: ABCG2

364. efflux of rosuvastatin-5S-lactone into bile
   ATP [cytosol] + H2O [cytosol] + rosuvastatin-5S-lactone [cytosol] => ADP [cytosol] + H+ [cytosol] + Pi [cytosol] + rosuvastatin-5S-lactone [extracellular]
   Genes: ABCG2

365. conversion of lactone to open acid form of rosuvastatin, EC 3.1.1.81
   2 H2O + rosuvastatin-5S-lactone => 2 H+ + rosuvastatin  (cytosol)
   Genes: PON3
   Evidence: PMID 14693307, 11256847, 22108655, 11950779, 15801541

366. efflux of thiomethyl-sulphoxide-acetaminophen-glucuronide into hepatic vein
   ATP [cytosol] + H2O [cytosol] + thiomethyl-sulphoxide-acetaminophen-glucuronide [cytosol] => ADP [cytosol] + H+ [cytosol] + Pi [cytosol] + thiomethyl-sulphoxide-acetaminophen-glucuronide [extracellular]
   Evidence: PMID 1026559, 11215692

367. 3OHACMPitr
   3-hydroxy-acetaminophen [cytosol] <=> 3-hydroxy-acetaminophen [endoplasmic reticulum]

368. AM1ACCSitr
   AM1Ac (cyclosporine) [cytosol] <=> AM1Ac (cyclosporine) [endoplasmic reticulum]

369. AM1CGLCitr
   AM1c-glucuronide (cyclosporine) [cytosol] <=> AM1c-glucuronide (cyclosporine) [endoplasmic reticulum]

370. EPOXTACitr
   31-O-Desmethyl,19-Hydroxy,37, 39-Epoxy-tacrolimus [cytosol] <=> 31-O-Desmethyl,19-Hydroxy,37, 39-Epoxy-tacrolimus [endoplasmic reticulum]

371. FVSTETitr
   des-isopropyl-dihydro-fluvastatin-tetranor [cytosol] <=> des-isopropyl-dihydro-fluvastatin-tetranor [endoplasmic reticulum]

372. glucuronidation of des-isopropyl-dihydro-fluvastatin-tetranor
   UDP-glucuronate + des-isopropyl-dihydro-fluvastatin-tetranor => H+ + UDP + des-isopropyl-dihydro-fluvastatin-tetranor-glucuronide  (endoplasmic reticulum)
   Evidence: PMID 8104114

373. FVSTETGLUitr
   des-isopropyl-dihydro-fluvastatin-tetranor-glucuronide [cytosol] <=> des-isopropyl-dihydro-fluvastatin-tetranor-glucuronide [endoplasmic reticulum]

374. GTACMPitr
   glucuronide-thiomethyl-acetaminophen conjugate [cytosol] <=> glucuronide-thiomethyl-acetaminophen conjugate [endoplasmic reticulum]

375. TSACMGLUCitr
   thiomethyl-sulphoxide-acetaminophen-glucuronide [cytosol] <=> thiomethyl-sulphoxide-acetaminophen-glucuronide [endoplasmic reticulum]

376. H2O2itr
   H2O2 [endoplasmic reticulum] <=> H2O2 [cytosol]

377. UDPRIBc
   H2O + NAD+ + UDP-glucuronate => CO2 + NADH + udp-ribose  (cytosol)

378. PAPSitr
   PAPS [endoplasmic reticulum] <=> PAPS [cytosol]

379. sulphation of acetaminophen in hepatocytes, EC 2.8.2.1
   PAPS + acetaminophen/paracetamol => H+ + PAP + sulphate-conjugate-acetaminophen  (cytosol)
   Genes: SULT1A1
   Evidence: PMID 2088871, 11535246, 9194521, 11215692

380. efflux of acetaminophen-sulphate into hepatic vein
   ATP [cytosol] + H2O [cytosol] + sulphate-conjugate-acetaminophen [cytosol] => ADP [cytosol] + H+ [cytosol] + Pi [cytosol] + sulphate-conjugate-acetaminophen [extracellular]
   Genes: ABCC3 or ABCC4
   Evidence: PMID 17640958

381. conjugation of cyclosporine with sulphate for excretion in hepatocytes
   PAPS + cyclosporine => H+ + PAP + cyclosporine-sulphate  (cytosol)
   Evidence: PMID 8361996

382. efflux of cyclosporine-sulphate into bile
   ATP [cytosol] + H2O [cytosol] + cyclosporine-sulphate [cytosol] => ADP [cytosol] + H+ [cytosol] + Pi [cytosol] + cyclosporine-sulphate [extracellular]
   Evidence: PMID 8361996, 8595701, 3276417, 1788988

383. efflux of cyclosporine-sulphate into hepatic vein
   cyclosporine-sulphate [cytosol] <=> cyclosporine-sulphate [extracellular]
   Evidence: PMID 8361996, 8595701, 3276417, 1788988

384. sulphation of thiomethyl-acetaminophen conjugate in hepatocytes
   PAPS + thiomethyl-conjugate-acetaminophen => H+ + PAP + sulphate-conjugate of thiomethyl-acetaminophen  (cytosol)
   Evidence: PMID 1026559

385. efflux of sulphate-thiomethyl-acetaminophen conjugate into hepatic vein
   ATP [cytosol] + H2O [cytosol] + sulphate-conjugate of thiomethyl-acetaminophen [cytosol] => ADP [cytosol] + H+ [cytosol] + Pi [cytosol] + sulphate-conjugate of thiomethyl-acetaminophen [extracellular]
   Evidence: PMID 1026559, 11215692

386. sulphation of thiomethyl-sulphoxide-conjugate of acetaminophen in hepatocytes
   PAPS + thiomethyl-sulphoxide-conjugate-acetaminophen => H+ + PAP + thiomethyl-sulphoxide-acetaminophen-sulphate  (cytosol)
   Evidence: PMID 1026559

387. efflux of thiomethyl-sulphoxide-acetaminophen-sulphate into hepatic vein
   ATP [cytosol] + H2O [cytosol] + thiomethyl-sulphoxide-acetaminophen-sulphate [cytosol] => ADP [cytosol] + H+ [cytosol] + Pi [cytosol] + thiomethyl-sulphoxide-acetaminophen-sulphate [extracellular]
   Evidence: PMID 1026559, 11215692

388. oxidation of tacrolimus in hepatocytes, EC 1.14.13.-, 1.14.14.1
   H+ + NADPH + O2 + Tacrolimus => H2O + NADP+ + 12-HT or M-VI, 12-hydroxy tacrolimus  (endoplasmic reticulum)
   Genes: CYP3A5 or CYP3A4
   Evidence: PMID 16501005, 12190331, 7536652, 1382896, 17965516

389. 12HTACRitr
   12-HT or M-VI, 12-hydroxy tacrolimus [endoplasmic reticulum] <=> 12-HT or M-VI, 12-hydroxy tacrolimus [cytosol]

390. efflux of 12-hydroxy tacrolimus into intestinal lumen by ABC transporter
   ATP [cytosol] + H2O [cytosol] + 12-HT or M-VI, 12-hydroxy tacrolimus [cytosol] => ADP [cytosol] + H+ [cytosol] + Pi [cytosol] + 12-HT or M-VI, 12-hydroxy tacrolimus [extracellular]
   Evidence: PMID 12190331

391. exit of 12-hydroxy tacrolimus into portal blood
   12-HT or M-VI, 12-hydroxy tacrolimus [cytosol] <=> 12-HT or M-VI, 12-hydroxy tacrolimus [extracellular]
   Evidence: PMID 12676880, 8732283

392. demethylation of 13-O-desmethyl-tacrolimus to 13,31-O-Didesmethyl-tacrolimus in hepatocytes
   H+ + SAH + 13-O-desmethyl tacrolimus, 13-DMT or M-I => SAM + 13,31-O-Didesmethyl-tacrolimus  (endoplasmic reticulum)
   Evidence: PMID 12190331, 7536652, 17965516

393. 13HTACRitr
   13,31-O-Didesmethyl-tacrolimus [endoplasmic reticulum] <=> 13,31-O-Didesmethyl-tacrolimus [cytosol]

394. efflux of 13,31-O-Didesmethyl-tacrolimus into bile
   ATP [cytosol] + H2O [cytosol] + 13,31-O-Didesmethyl-tacrolimus [cytosol] => ADP [cytosol] + H+ [cytosol] + Pi [cytosol] + 13,31-O-Didesmethyl-tacrolimus [extracellular]
   Evidence: PMID 10348790, 17965516, 12190331, 7534100

395. exit of 13,31-O-Didesmethyl-tacrolimus into hepatic vein
   13,31-O-Didesmethyl-tacrolimus [cytosol] => 13,31-O-Didesmethyl-tacrolimus [extracellular]
   Evidence: PMID 10348790, 17965516, 12190331, 7534100

396. demethylation of 31-O-desmethyl-tacrolimus to 13,31-O-Didesmethyl-tacrolimus in hepatocytes
   H+ + SAH + 31-DMT or M-II, 31-O-desmethyl tacrolimus => SAM + 13,31-O-Didesmethyl-tacrolimus  (endoplasmic reticulum)
   Evidence: PMID 12190331, 7536652, 17965516

397. demthylation of tacrolimus to 13-O-desmethyl tacrolimus in hepatocytes
   H+ + SAH + Tacrolimus => SAM + 13-O-desmethyl tacrolimus, 13-DMT or M-I  (endoplasmic reticulum)
   Evidence: PMID 16501005, 12190331, 7536652, 1382896

398. demthylation of 13-O-desmethyl tacrolimus to 13,15-O-didesmethyl tacrolimus in hepatocytes
   H+ + SAH + 13-O-desmethyl tacrolimus, 13-DMT or M-I => SAM + 13,15-O-didesmethyl tacrolimus  (endoplasmic reticulum)
   Evidence: PMID 16501005, 12190331, 7536652, 1382896

399. 1513TACRitr
   13,15-O-didesmethyl tacrolimus [endoplasmic reticulum] <=> 13,15-O-didesmethyl tacrolimus [cytosol]

400. efflux of 13,15-O-didesmethyl tacrolimus into intestinal lumen by ABC transporter
   ATP [cytosol] + H2O [cytosol] + 13,15-O-didesmethyl tacrolimus [cytosol] => ADP [cytosol] + H+ [cytosol] + Pi [cytosol] + 13,15-O-didesmethyl tacrolimus [extracellular]
   Evidence: PMID 12190331

401. exit of 13,15-O-didesmethyl tacrolimus into portal blood
   13,15-O-didesmethyl tacrolimus [cytosol] <=> 13,15-O-didesmethyl tacrolimus [extracellular]
   Evidence: PMID 12676880, 8732283

402. 13DMTitr
   13-O-desmethyl tacrolimus, 13-DMT or M-I [endoplasmic reticulum] <=> 13-O-desmethyl tacrolimus, 13-DMT or M-I [cytosol]

403. efflux of 13-O-desmethyl tacrolimus into intestinal lumen by ABC transporter
   ATP [cytosol] + H2O [cytosol] + 13-O-desmethyl tacrolimus, 13-DMT or M-I [cytosol] => ADP [cytosol] + H+ [cytosol] + Pi [cytosol] + 13-O-desmethyl tacrolimus, 13-DMT or M-I [extracellular]
   Evidence: PMID 12190331

404. exit of 13-O-desmethyl tacrolimus into portal blood
   13-O-desmethyl tacrolimus, 13-DMT or M-I [cytosol] <=> 13-O-desmethyl tacrolimus, 13-DMT or M-I [extracellular]
   Evidence: PMID 12676880, 8732283

405. oxidation of 4-OH-midazolam to 1,4-Dihydroxy-midazolam in hepatocytes, EC 1.14.13.-, 1.14.14.1
   H+ + NADPH + O2 + 4-OH-midazolam => H2O + NADP+ + 1,4-Dihydroxy-midazolam  (endoplasmic reticulum)
   Genes: CYP3A5 or CYP3A4
   Evidence: PMID 8689807, 3196361, 8185679, 18256203, 17635335

406. 14HMDZitr
   1,4-Dihydroxy-midazolam [endoplasmic reticulum] <=> 1,4-Dihydroxy-midazolam [cytosol]

407. efflux of 1,4-Dihydroxy-midazolam into hepatic vein
   1,4-Dihydroxy-midazolam [cytosol] <=> 1,4-Dihydroxy-midazolam [extracellular]
   Evidence: PMID 18256203, 7199324

408. oxidation of 1-OH-midazolam to 1,4-Dihydroxy-midazolam in hepatocytes, EC 1.14.13.-, 1.14.14.1
   H+ + NADPH + O2 + 1'-OH-midazolam => H2O + NADP+ + 1,4-Dihydroxy-midazolam  (endoplasmic reticulum)
   Genes: CYP3A5 or CYP3A4
   Evidence: PMID 8689807, 3196361, 8185679, 18256203, 17635335

409. demthylation of 15-O-desmethyl tacrolimus to 13,15-O-didesmethyl tacrolimus in hepatocytes
   H+ + SAH + 15-DMT or M-III, 15-O-desmethyl tacrolimus => SAM + 13,15-O-didesmethyl tacrolimus  (endoplasmic reticulum)
   Evidence: PMID 12190331, 7536652, 17965516

410. demethylation of 15-O-desmethyl tacrolimus to 15, 31-O-Didesmethyl-tacrolimus in hepatocytes
   H+ + SAH + 15-DMT or M-III, 15-O-desmethyl tacrolimus => SAM + 15, 31-O-Didesmethyl-tacrolimus  (endoplasmic reticulum)
   Evidence: PMID 12190331, 7536652, 17965516

411. 1531TACRitr
   15, 31-O-Didesmethyl-tacrolimus [endoplasmic reticulum] <=> 15, 31-O-Didesmethyl-tacrolimus [cytosol]

412. efflux of 15, 31-O-Didesmethyl-tacrolimus into bile
   ATP [cytosol] + H2O [cytosol] + 15, 31-O-Didesmethyl-tacrolimus [cytosol] => ADP [cytosol] + H+ [cytosol] + Pi [cytosol] + 15, 31-O-Didesmethyl-tacrolimus [extracellular]
   Evidence: PMID 10348790, 17965516, 12190331, 7534100

413. exit of 15, 31-O-Didesmethyl-tacrolimus into hepatic vein
   15, 31-O-Didesmethyl-tacrolimus [cytosol] => 15, 31-O-Didesmethyl-tacrolimus [extracellular]
   Evidence: PMID 10348790, 17965516, 12190331, 7534100

414. demethylation of 31-O-desmethyl tacrolimus to 15, 31-O-Didesmethyl-tacrolimus in hepatocytes
   H+ + SAH + 31-DMT or M-II, 31-O-desmethyl tacrolimus => SAM + 15, 31-O-Didesmethyl-tacrolimus  (endoplasmic reticulum)
   Evidence: PMID 12190331, 7536652, 17965516

415. demethylation of tacrolimus to 15-O-desmethyl tacrolimus in hepatocytes
   H+ + SAH + Tacrolimus => SAM + 15-DMT or M-III, 15-O-desmethyl tacrolimus  (endoplasmic reticulum)
   Evidence: PMID 16501005, 12190331, 7536652, 1382896

416. 15DMTitr
   15-DMT or M-III, 15-O-desmethyl tacrolimus [endoplasmic reticulum] <=> 15-DMT or M-III, 15-O-desmethyl tacrolimus [cytosol]

417. efflux of 15-O-desmethyl tacrolimus into intestinal lumen by ABC transporter
   ATP [cytosol] + H2O [cytosol] + 15-DMT or M-III, 15-O-desmethyl tacrolimus [cytosol] => ADP [cytosol] + H+ [cytosol] + Pi [cytosol] + 15-DMT or M-III, 15-O-desmethyl tacrolimus [extracellular]
   Evidence: PMID 12190331

418. exit of 15-O-desmethyl tacrolimus into portal blood
   15-DMT or M-III, 15-O-desmethyl tacrolimus [cytosol] <=> 15-DMT or M-III, 15-O-desmethyl tacrolimus [extracellular]
   Evidence: PMID 12676880, 8732283

419. glucuronidation of 1-OH-midazolam in enterocytes
   UDP-glucuronate + 1'-OH-midazolam => H+ + UDP + 1'-OH-midazolam-glucuronide  (endoplasmic reticulum)
   Genes: UGT2B4 or UGT2B7 or UGT1A4
   Evidence: PMID 17998299

420. oxidation of midazolam to 1-OH-midazolam in hepatocytes, EC 1.14.13.-, 1.14.14.1
   H+ + NADPH + O2 + Midazolam => H2O + NADP+ + 1'-OH-midazolam  (endoplasmic reticulum)
   Genes: CYP3A5 or CYP3A4
   Evidence: PMID 8689807, 3196361, 8185679, 18256203, 17635335

421. 1OHMDZitr
   1'-OH-midazolam [endoplasmic reticulum] <=> 1'-OH-midazolam [cytosol]

422. efflux of 1-OH-midazolam into portal blood
   1'-OH-midazolam [cytosol] <=> 1'-OH-midazolam [extracellular]
   Evidence: PMID 17498391

423. demethylation of tacrolimus to 31-O-desmethyl tacrolimus in hepatocytes
   H+ + SAH + Tacrolimus => SAM + 31-DMT or M-II, 31-O-desmethyl tacrolimus  (endoplasmic reticulum)
   Evidence: PMID 16501005, 12190331, 7536652, 1382896

Subsystem: Drug metabolism